Bile acid metabolism in Enterococcus faecium 841V03
Subsystem of AGORA2 Enterococcus faecium 841V03, a genome-scale metabolic model of Enterococcus faecium 841V03, version 2.01. It holds 4 reactions and 3 genes.

- glycochenodeoxycholate + H2O -> chenodeoxycholate + Glycine + H+ in the extracellular space. Glycochenodeoxycholate hydrolysis by bile salt hydrolase (EC 3.5.1.24), encoded by 1157425.3.1245.peg or 1157425.3.1271.peg or 1157425.3.1371.peg.
- glycocholate + H2O -> Cholate + Glycine + H+ in the extracellular space. Glycocholate hydrolysis by bile salt hydrolase (EC 3.5.1.24), encoded by 1157425.3.1245.peg or 1157425.3.1271.peg or 1157425.3.1371.peg.
- H2O + taurochenodeoxycholate -> chenodeoxycholate + H+ + Taurine in the extracellular space. Taurochenodeoxycholate hydrolysis by bile salt hydrolase (EC 3.5.1.24, EC 3.5.1.74), encoded by 1157425.3.1245.peg or 1157425.3.1271.peg or 1157425.3.1371.peg.
- H2O + taurocholate -> Cholate + H+ + Taurine in the extracellular space. Taurocholate hydrolysis by bile salt hydrolase (EC 3.5.1.24), encoded by 1157425.3.1245.peg or 1157425.3.1271.peg or 1157425.3.1371.peg.

Genes: 1157425.3.1245.peg, 1157425.3.1271.peg, 1157425.3.1371.peg